Starch and sucrose metabolism in Escherichia coli UMNK88
Subsystem of AGORA2 Escherichia coli UMNK88, a genome-scale metabolic model of Escherichia coli UMNK88, version 2.01. It holds 21 reactions and 15 genes.

1. Amylomaltase (maltotriose) (AMALT1), EC 2.4.1.25
   Maltose + maltotriose → D-glucose + Maltotetraose  (cytosol)
   Genes: UMNK88_RS20790

2. Maltose phosphorylase (MLTP4), EC 2.4.1.8
   Maltose + hydrogenphosphate ⇌ beta D-Glucose 1-phosphate + D-glucose  (cytosol)
   Genes: UMNK88_RS08160 and UMNK88_RS08160

3. alpha,alpha-Trehalose:orthophosphate beta-D-glucosyltransferase (TREGLUDR2), EC 2.4.1.64
   hydrogenphosphate + Trehalose ⇌ beta D-Glucose 1-phosphate + D-glucose  (cytosol)
   Genes: UMNK88_RS08160 and UMNK88_RS08160

4. Amylomaltase (maltotetraose) (AMALT2), EC 2.4.1.25
   Maltose + Maltotetraose → D-glucose + maltopentaose  (cytosol)
   Genes: UMNK88_RS20790

5. Amylomaltase (maltopentaose) (AMALT3), EC 2.4.1.25
   Maltose + maltopentaose → D-glucose + Maltohexaose  (cytosol)
   Genes: UMNK88_RS20790

6. Amylomaltase (maltohexaose) (AMALT4), EC 2.4.1.25
   Maltose + Maltohexaose → D-glucose + maltoheptaose  (cytosol)
   Genes: UMNK88_RS20790

7. Maltodextrin phosphorylase (maltoheptaose) (MLTP3), EC 2.4.1.1
   maltoheptaose + hydrogenphosphate ⇌ D-Glucose 1-phosphate + Maltohexaose  (cytosol)
   Genes: UMNK88_RS20795

8. Maltodextrin phosphorylase (maltopentaose) (MLTP1), EC 2.4.1.1
   maltopentaose + hydrogenphosphate ⇌ D-Glucose 1-phosphate + Maltotetraose  (cytosol)
   Genes: UMNK88_RS20795

9. Maltodextrin phosphorylase (maltohexaose) (MLTP2), EC 2.4.1.1
   Maltohexaose + hydrogenphosphate ⇌ D-Glucose 1-phosphate + maltopentaose  (cytosol)
   Genes: UMNK88_RS20795

10. 1,4-beta-D-Glucan glucohydrolase, reversible (BGLAr), EC 3.2.1.21
   cellobiose + Water ⇌ 2 beta D-glucose  (cytosol)
   Genes: UMNK88_RS13305

11. beta-fructofuranosidase (FFSD), EC 3.2.1.26
   Water + Sucrose 6-phosphate → D-Fructose + D-Glucose 6-phosphate  (cytosol)
   Genes: UMNK88_RS26715

12. alpha,alpha-trehalose-phosphate synthase (UDP-forming) (TRE6PS), EC 2.4.1.15
   D-Glucose 6-phosphate + UDPglucose → proton + alpha,alpha-Trehalose 6-phosphate + UDP  (cytosol)
   Genes: UMNK88_RS11735

13. trehalose-6-phosphate hydrolase (TRE6PH), EC 3.2.1.93
   Water + alpha,alpha-Trehalose 6-phosphate → D-Glucose 6-phosphate + D-glucose  (cytosol)
   Genes: UMNK88_RS25700

14. trehalose-phosphatase (TRE6PP), EC 3.1.3.12
   Water + alpha,alpha-Trehalose 6-phosphate → hydrogenphosphate + Trehalose  (cytosol)
   Genes: UMNK88_RS11740

15. Alpha, Alpha-Trehalase (TREH), EC 3.2.1.28
   Water + Trehalose → 2 D-glucose  (cytosol)
   Genes: UMNK88_RS07445 or UMNK88_RS21345

16. glycogen synthase (ADPGlc) (GLCS1), EC 2.4.1.21
   ADP alpha-D-glucoside(2-) → ADP + Glycogen + proton  (cytosol)
   Genes: UMNK88_RS20865

17. glycogen phosphorylase (GLCP)
   Glycogen + hydrogenphosphate → D-Glucose 1-phosphate  (cytosol)
   Genes: UMNK88_RS20795 or UMNK88_RS20860

18. Alpha-Glucosidase (MALT), EC 3.2.1.20
   Water + Maltose → 2 D-glucose  (cytosol)
   Genes: UMNK88_RS02235

19. maltose-6-phosphate hydrolase (MALT6PH), EC 3.2.1.122
   Water + Maltose 6-phosphate → D-Glucose 6-phosphate + D-glucose  (cytosol)

20. maltose O-acetyltransferase (MALTATr), EC 2.3.1.79
   Acetyl-CoA + Maltose ⇌ Acetyl-maltose + Coenzyme A  (cytosol)
   Genes: UMNK88_RS02520

21. UDPglucose Pyrophosphohydrolase (UDPGP), EC 3.6.1.45, 3.6.1.8, 3.6.1.9
   Water + UDPglucose → D-Glucose 1-phosphate + 2 proton + UMP  (cytosol)
   Genes: UMNK88_RS02630